AGORA 1.03 Prevotella intermedia 17: Cholesterol metabolism
Organism: Prevotella intermedia 17
4 reactions and 3 genes.

1. Dimethylallyltranstransferase, EC 2.5.1.1
   Dimethylallyl diphosphate + Isopentenyl diphosphate => Geranyl diphosphate + Diphosphate  (cytosol)
   Genes: (g.26179.CDS.780 or g.26179.CDS.865) and (g.26179.CDS.780 or g.26179.CDS.865) and (g.26179.CDS.865 or g.26179.CDS.780)

2. Geranyltranstransferase, EC 2.5.1.10
   Geranyl diphosphate + Isopentenyl diphosphate => Farnesyl diphosphate + Diphosphate  (cytosol)
   Genes: ((g.26179.CDS.865 or g.26179.CDS.780) and (g.26179.CDS.780 or g.26179.CDS.865) and (g.26179.CDS.865 or g.26179.CDS.780)) or ((g.26179.CDS.780 or g.26179.CDS.865))

3. Farnesyltranstransferase, EC 2.5.1.29
   Farnesyl diphosphate + Isopentenyl diphosphate => 2-trans,6-trans,10-trans-geranylgeranyl diphosphate(3-) + Diphosphate  (cytosol)
   Genes: g.26179.CDS.865 or g.26179.CDS.780

4. Farnesyltranstransferase (Trans, Trans, Cis-Geranylgeranyl Diphosphate-Generating), EC 2.5.1.-
   Farnesyl diphosphate + Isopentenyl diphosphate => Diphosphate + trans,trans,cis-Geranylgeranyl diphosphate  (cytosol)
   Genes: g.26179.CDS.1887